The Consensus Genome-Scale Metabolic Model of Yeast (hongzhonglu/Unified_Yeast_GEMs_Database): Primary bile acid biosynthesis
Organism: Saccharomyces cerevisiae S288C
3 reactions and 10 genes.

reaction | equation | compartment | EC | gene rule | PMID
"(24R,25R)-3alpha,7alpha,24-trihydroxy-5beta-cholestanoyl-CoA hydro-lyase [(24E)-3alpha,7alpha-Dihydroxy-5beta-cholest-24-enoyl-CoA-forming]" | H2O + (24E)-3alpha,7alpha-dihydroxy-5beta-cholest-24-en-26-oyl-CoA <-> 3alpha,7alpha,24-trihydroxy-5beta-cholestan-26-oyl-CoA | cytoplasm | 4.2.1.107 | Sclerotinia_sclerotiorum@Seq_6415 or yHMPu5000034742_Lipomyces_suomiensis@Seq_130 or yHMPu5000034761_Lipomyces_lipofer@Seq_1607 or yHMPu5000035286_Candida_azyma@Seq_421 or Coccidioides_immitis@Seq_4832 or Botrytis_cinerea@Seq_13088 or yHMPu5000035271_Wickerhamomyces_bovis@Seq_2574 or yHMPu5000034631_Martiniozyma_abiesophila@Seq_1134 or yHMPu5000034673_Blastobotrys_nivea@Seq_6419 or Stagonospora_nodorum@Seq_9339 | -
"(24R,25R)-3alpha,7alpha,12alpha,24-tetrahydroxy-5beta-cholestanoyl-CoA:D+ oxidoreductase" | NAD + 3alpha,7alpha,12alpha,24-tetrahydroxy-5beta-cholestan-26-oyl-CoA <-> H+ + NADH + 3alpha,7alpha,12alpha-trihydroxy-24-oxo-5beta-cholestan-26-oyl-CoA | cytoplasm | 1.1.1.35 | Sclerotinia_sclerotiorum@Seq_6415 or yHMPu5000034742_Lipomyces_suomiensis@Seq_130 or yHMPu5000034761_Lipomyces_lipofer@Seq_1607 or yHMPu5000035286_Candida_azyma@Seq_421 or Coccidioides_immitis@Seq_4832 or Botrytis_cinerea@Seq_13088 or yHMPu5000035271_Wickerhamomyces_bovis@Seq_2574 or yHMPu5000034631_Martiniozyma_abiesophila@Seq_1134 or yHMPu5000034673_Blastobotrys_nivea@Seq_6419 or Stagonospora_nodorum@Seq_9339 | -
"(24R,25R)-3alpha,7alpha,12alpha,24-tetrahydroxy-5beta-cholestanoyl-CoA hydro-lyase [(24E)-3alpha,7alpha,12alpha-trihydroxy-5beta-cholest-24-enoyl-CoA-forming]" | 3alpha,7alpha,12alpha,24-tetrahydroxy-5beta-cholestan-26-oyl-CoA <-> H2O + (24E)-3alpha,7alpha,12alpha-trihydroxy-5beta-cholest-24-en-26-oyl-CoA | cytoplasm | 4.2.1.107 | Sclerotinia_sclerotiorum@Seq_6415 or yHMPu5000034742_Lipomyces_suomiensis@Seq_130 or yHMPu5000034761_Lipomyces_lipofer@Seq_1607 or yHMPu5000035286_Candida_azyma@Seq_421 or Coccidioides_immitis@Seq_4832 or Botrytis_cinerea@Seq_13088 or yHMPu5000035271_Wickerhamomyces_bovis@Seq_2574 or yHMPu5000034631_Martiniozyma_abiesophila@Seq_1134 or yHMPu5000034673_Blastobotrys_nivea@Seq_6419 or Stagonospora_nodorum@Seq_9339 | -